One subsystem of Published model iAC560, a genome-scale metabolic model of Leishmania major strain Friedlin: 6 reactions and 4 genes.
The model file names no subsystems; reactions are grouped by the subsystem or pathway that their identifiers have in BiGG, VMH, KEGG or MetaCyc, so a group may be only a fragment of its pathway.

- H2O + Palmitoyl ACP n C160ACP <-> acyl carrier protein + H + hexadecanoate n C160 in the cytosol. fatty-acyl-ACP hydrolase, no gene assigned.
- 3 Oxodecanoyl CoA + H + Nicotinamide adenine dinucleotide reduced <-> S 3 Hydroxydecanoyl CoA + Nicotinamide adenine dinucleotide in the mitochondria. 3-hydroxyacyl-CoA dehydrogenase (3-oxodecanoyl-CoA) (EC 1.1.1.211, 1.1.1.35), encoded by LmjF36.1140 or LmjF26.1550.
- S 3 Hydroxydecanoyl CoA <-> trans Dec 2 enoyl CoA + H2O in the mitochondria. trans-dec-2-enoyl-coA hydratase (EC 4.2.1.17, 4.2.1.74), encoded by LmjF26.1550 or LmjF29.2310 or LmjF35.0360.
- 3 Oxododecanoyl CoA + H + Nicotinamide adenine dinucleotide reduced <-> S 3 Hydroxydodecanoyl CoA + Nicotinamide adenine dinucleotide in the mitochondria. 3-hydroxyacyl-CoA dehydrogenase (3-oxododecanoyl-CoA) (EC 1.1.1.211, 1.1.1.35), encoded by LmjF26.1550 or LmjF36.1140.
- S 3 Hydroxydodecanoyl CoA <-> trans Dodec 2 enoyl CoA + H2O in the mitochondria. trans-dodec-2-enoyl-coA hydratase (EC 4.2.1.17, 4.2.1.74), encoded by LmjF26.1550 or LmjF29.2310 or LmjF35.0360.
- 3 Oxotetradecanoyl CoA + H + Nicotinamide adenine dinucleotide reduced <-> S 3 Hydroxytetradecanoyl CoA + Nicotinamide adenine dinucleotide in the mitochondria. 3-hydroxyacyl-CoA dehydrogenase (3-oxotetradecanoyl-CoA) (EC 1.1.1.211, 1.1.1.35), encoded by LmjF26.1550 or LmjF36.1140.

Subsystem: Fatty acid oxidation